Pathway: Propanoate metabolism - Listeria monocytogenes EGD-e (serotype 1/2a)
KEGG pathway lmo00640
Organism: Listeria monocytogenes EGD-e (serotype 1/2a) (Prokaryotes > Bacteria > Bacilli > Listeria)
Derived from the reference map by orthology, which does not show that the pathway is active here.
Class: Metabolism > Carbohydrate metabolism

## Reactions
- 3-Oxopropanoate => Acetyl-CoA. 3-Oxopropanoate + CoA + NAD+ <=> Acetyl-CoA + CO2 + NADH + H+ (R00705, EC 1.2.1.18, 1.2.1.27). Catalysed by malonate-semialdehyde dehydrogenase (acetylating) / methylmalonate-semialdehyde dehydrogenase: lmo0383.
- 3-Oxopropanoate => Acetyl-CoA. 3-Oxopropanoate + CoA + NADP+ <=> Acetyl-CoA + CO2 + NADPH + H+ (R00706, EC 1.2.1.18). Catalysed by malonate-semialdehyde dehydrogenase (acetylating) / methylmalonate-semialdehyde dehydrogenase: lmo0383.
- Propanoyl-CoA <=> Propionyladenylate. Propionyladenylate + CoA <=> AMP + Propanoyl-CoA (R00926, EC 6.2.1.1). Catalysed by acetyl-CoA synthetase: lmo2720.
- Propionyladenylate <=> Propanoate. ATP + Propanoate <=> Diphosphate + Propionyladenylate (R01354, EC 6.2.1.1). Catalysed by acetyl-CoA synthetase: lmo2720.
- Propanoyl phosphate <=> Propanoyl-CoA. Propanoyl-CoA + Orthophosphate <=> Propanoyl phosphate + CoA (R00921, EC 2.3.1.222, 2.3.1.8). Catalysed by phosphate acetyltransferase: eutD (lmo2103); phosphate propanoyltransferase: lmo1160.
- 2-Oxobutanoate <=> Propanoyl-CoA. 2-Oxobutanoate + CoA <=> Propanoyl-CoA + Formate (R06987, EC 2.3.1.54). Catalysed by formate C-acetyltransferase: pflB (lmo1406), pflA (lmo1917).
- Thiamin diphosphate + 2-Oxobutanoate => 2-(alpha-Hydroxypropyl)thiamine diphosphate. 2-Oxobutanoate + Thiamin diphosphate <=> 2-(alpha-Hydroxypropyl)thiamine diphosphate + CO2 (R10996, EC 1.2.4.4). Catalysed by 2-oxoisovalerate dehydrogenase E1 component subunit alpha: lmo1372; 2-oxoisovalerate dehydrogenase E1 component subunit beta: lmo1373.
- 2-(alpha-Hydroxypropyl)thiamine diphosphate + Enzyme N6-(lipoyl)lysine <=> Enzyme N6-(S-propyldihydrolipoyl)lysine + Thiamin diphosphate (R10997, EC 1.2.4.4). Catalysed by 2-oxoisovalerate dehydrogenase E1 component subunit alpha: lmo1372; 2-oxoisovalerate dehydrogenase E1 component subunit beta: lmo1373.
- Enzyme N6-(S-propyldihydrolipoyl)lysine => Enzyme N6-(dihydrolipoyl)lysine + Propanoyl-CoA. Propanoyl-CoA + Enzyme N6-(dihydrolipoyl)lysine <=> CoA + Enzyme N6-(S-propyldihydrolipoyl)lysine (R10998, EC 2.3.1.168). Catalysed by 2-oxoisovalerate dehydrogenase E2 component (dihydrolipoyl transacylase): lmo1374.
- Enzyme N6-(dihydrolipoyl)lysine => Enzyme N6-(lipoyl)lysine. Enzyme N6-(dihydrolipoyl)lysine + NAD+ <=> Enzyme N6-(lipoyl)lysine + NADH + H+ (R07618, EC 1.8.1.4). Catalysed by dihydrolipoyl dehydrogenase: lmo1371, PdhD (lmo1055).
- Propanoate <=> Propanoyl-CoA. Acetyl-CoA + Propanoate <=> Acetate + Propanoyl-CoA (R00928, EC 2.8.3.1). Catalysed by propionate CoA-transferase: lmo2172.
- Propanoate <=> Propanoyl phosphate. ATP + Propanoate <=> ADP + Propanoyl phosphate (R01353, EC 2.7.2.1). Catalysed by acetate kinase: ackA (lmo1581), AckA2 (lmo1168).
- Propenoyl-CoA => Propanoyl-CoA. Propanoyl-CoA + NADP+ <=> Propenoyl-CoA + NADPH + H+ (R00919, EC 1.3.1.-). Catalysed by acrylyl-CoA reductase (NADPH): lmo0773.
- Acetyl-CoA => Malonyl-CoA. ATP + Acetyl-CoA + HCO3- <=> ADP + Orthophosphate + Malonyl-CoA (R00742, EC 6.4.1.2). Catalysed by acetyl-CoA carboxylase, biotin carboxylase subunit: lmo1357; acetyl-CoA carboxylase carboxyl transferase subunit alpha: accA (lmo1572); acetyl-CoA carboxylase carboxyl transferase subunit beta: accD (lmo1573); acetyl-CoA carboxylase biotin carboxyl carrier protein: lmo1356.
- (S)-Methylmalonate semialdehyde => Propanoyl-CoA. (S)-Methylmalonate semialdehyde + CoA + NAD+ <=> Propanoyl-CoA + CO2 + NADH + H+ (R00935, EC 1.2.1.27). Catalysed by malonate-semialdehyde dehydrogenase (acetylating) / methylmalonate-semialdehyde dehydrogenase: lmo0383.
- 2-Hydroxybutanoic acid <=> 2-Oxobutanoate. 2-Hydroxybutanoic acid + NAD+ <=> 2-Oxobutanoate + NADH + H+ (R01000, EC 1.1.1.27). Catalysed by L-lactate dehydrogenase: lmo1534, lmo1667, ldh (lmo0210).
- Glycerone phosphate => Methylglyoxal. Glycerone phosphate <=> Methylglyoxal + Orthophosphate (R01016, EC 4.2.3.3). Catalysed by methylglyoxal synthase: mgsA (lmo1906).
- Methylglyoxal => Hydroxyacetone. Methylglyoxal + NADPH + H+ <=> Hydroxyacetone + NADP+ (R02528, EC 1.1.1.-). Catalysed by NADP-dependent alcohol dehydrogenase: lmo0554.
- (S)-Lactaldehyde <=> Methylglyoxal. (S)-Lactaldehyde + NADP+ <=> Methylglyoxal + NADPH + H+ (R02260, EC 1.1.1.283). Catalysed by methylglyoxal/glyoxal reductase: lmo0823.
- Propane-1,2-diol => Propanal. Propane-1,2-diol <=> Propanal + H2O (R02376, EC 4.2.1.28). Catalysed by propanediol dehydratase large subunit: lmo1153; propanediol dehydratase medium subunit: lmo1154; propanediol dehydratase small subunit: lmo1155.
- Propanal => Propane-1-ol. Propane-1-ol + NAD+ <=> Propanal + NADH + H+ (R02377, EC 1.1.1.202). Catalysed by 1-propanol dehydrogenase: lmo1166.
- Propanal => Propanoyl-CoA. Propanal + NAD+ + CoA <=> Propanoyl-CoA + NADH + H+ (R09097, EC 1.2.1.87). Catalysed by propionaldehyde dehydrogenase: lmo1165.
- (S)-Lactate <=> Lactoyl-CoA. Lactoyl-CoA + Propanoate <=> (S)-Lactate + Propanoyl-CoA (R01449, EC 2.8.3.1). Catalysed by propionate CoA-transferase: lmo2172.

## Compounds on the reference map, across all species
Acetyl-CoA; Succinate; Thiamin diphosphate; Malonyl-CoA; Succinyl-CoA; beta-Alanine; Propanoyl-CoA; 2-Oxobutanoate; Glycerone phosphate; Propanoate; (S)-Lactate; 3-Oxopropanoate; (S)-Lactaldehyde; Propanal; Acrylic acid; Methylglyoxal; Propane-1,2-diol; (S)-Methylmalonyl-CoA; Propynoate; Lactoyl-CoA; Propenoyl-CoA; 3-Hydroxypropanoate; (R)-Methylmalonyl-CoA; Methylmalonate; 2-Methylcitrate; beta-Alanyl-CoA; Propanoyl phosphate; (Z)-But-2-ene-1,2,3-tricarboxylate; (2S,3R)-3-Hydroxybutane-1,2,3-tricarboxylate; Hydroxyacetone; 3-Hydroxypropionyl-CoA; Propane-1-ol; Propionyladenylate; 2-Hydroxybutanoic acid; 3-Oxopropionyl-CoA; (S)-Methylmalonate semialdehyde; Enzyme N6-(lipoyl)lysine; Enzyme N6-(dihydrolipoyl)lysine; 2-(alpha-Hydroxypropyl)thiamine diphosphate; Enzyme N6-(S-propyldihydrolipoyl)lysine; 2-Methyl-trans-aconitate

## Related pathways
- Glycolysis / Gluconeogenesis; Citrate cycle (TCA cycle); Glycine, serine and threonine metabolism; Cysteine and methionine metabolism; Valine, leucine and isoleucine degradation; beta-Alanine metabolism; Pyruvate metabolism; C5-Branched dibasic acid metabolism; Pantothenate and CoA biosynthesis
